Pathway: Degradation of aromatic compounds - Halobacillus amylolyticus
KEGG pathway hamy01220
Organism: Halobacillus amylolyticus (Prokaryotes > Bacteria > Bacilli > Halobacillus)
Derived from the reference map by orthology, which does not show that the pathway is active here.
Class: Pathway map

Reactions:
Catechol => 2-Hydroxymuconate semialdehyde. Catechol + Oxygen <=> 2-Hydroxymuconate semialdehyde (R00816, EC 1.13.11.2). Catalysed by catechol 2,3-dioxygenase: MUO15_10955.
2-Hydroxymuconate <=> gamma-Oxalocrotonate (R03966, EC 5.3.2.6). Catalysed by 4-oxalocrotonate tautomerase: MUO15_16660.
4-Methylcatechol => 2-Hydroxy-5-methyl-cis,cis-muconic semialdehyde. 4-Methylcatechol + Oxygen <=> 2-Hydroxy-5-methyl-cis,cis-muconic semialdehyde (R05295, EC 1.13.11.2). Catalysed by catechol 2,3-dioxygenase: MUO15_10955.
2-Hydroxy-5-methyl-cis,cis-muconate <=> 2-Oxo-5-methyl-cis-muconate (R05389, EC 5.3.2.6). Catalysed by 4-oxalocrotonate tautomerase: MUO15_16660.
2,3-Dihydroxytoluene => 2-Hydroxy-6-keto-2,4-heptadienoate. 2,3-Dihydroxytoluene + Oxygen <=> 2-Hydroxy-6-keto-2,4-heptadienoate (R04089, EC 1.13.11.2). Catalysed by catechol 2,3-dioxygenase: MUO15_10955.
4-Hydroxyphenylacetate => 3,4-Dihydroxyphenylacetate. 4-Hydroxyphenylacetate + Oxygen + NADH + H+ <=> 3,4-Dihydroxyphenylacetate + NAD+ + H2O (R02698, EC 1.14.14.9). Catalysed by 4-hydroxyphenylacetate 3-monooxygenase: hpaB (MUO15_19765).
3-Vinylcatechol => 2-Hydroxy-6-oxoocta-2,4,7-trienoate. 3-Vinylcatechol + Oxygen <=> 2-Hydroxy-6-oxoocta-2,4,7-trienoate (R05404, EC 1.13.11.2). Catalysed by catechol 2,3-dioxygenase: MUO15_10955.
1-Hydroxymethylnaphthalene => 1-Naphthaldehyde. 1-Hydroxymethylnaphthalene + NAD+ <=> 1-Naphthaldehyde + NADH + H+ (R06917, EC 1.1.1.1). Catalysed by S-(hydroxymethyl)glutathione dehydrogenase / alcohol dehydrogenase: MUO15_08850, MUO15_19770.
(2-Naphthyl)methanol => 2-Naphthaldehyde. (2-Naphthyl)methanol + NAD+ <=> 2-Naphthaldehyde + NADH + H+ (R06927, EC 1.1.1.1). Catalysed by S-(hydroxymethyl)glutathione dehydrogenase / alcohol dehydrogenase: MUO15_08850, MUO15_19770.
